AGORA 1.03 Parabacteroides gordonii DSM 23371: Folate metabolism
Organism: Parabacteroides gordonii DSM 23371
27 reactions and 24 genes.

- chorismate + L-glutamine -> 4-amino-4-deoxychorismate + L-glutamate(1-) in the cytosol. 4-amino-4-deoxychorismate synthase (EC 2.6.1.85), encoded by g.207225.CDS.2590 or g.207225.CDS.2590 or g.207225.CDS.4676.
- 4-amino-4-deoxychorismate -> 4-Aminobenzoate + H+ + pyruvate in the cytosol. 4-aminobenzoate synthase (EC 4.1.3.38), encoded by g.207225.CDS.4404.
- 2-Amino-4-hydroxy-6-hydroxymethyl-7,8-dihydropteridine + 4-Aminobenzoate -> Dihydropteroate + H2O in the cytosol. dihydropteroate synthase, encoded by g.207225.CDS.1372.
- ATP + Dihydropteroate + L-glutamate(1-) -> ADP + 7,8-Dihydrofolate + H+ + phosphate in the cytosol. dihydrofolate synthase (EC 6.3.2.12, 6.3.2.17), encoded by g.207225.CDS.596 and g.207225.CDS.596.
- 7,8-Dihydrofolate + NADP+ <-> Folate + NADPH in the cytosol. dihydrofolate reductase, encoded by g.207225.CDS.3610 or g.207225.CDS.461 or g.207225.CDS.5038 or g.207225.CDS.5040 or g.207225.CDS.4646.
- 7,8-Dihydrofolate + H+ + NADPH <-> NADP+ + 5,6,7,8-Tetrahydrofolate in the cytosol. Dihydrofolate Reductase (EC 1.5.1.3), encoded by g.207225.CDS.4646 or g.207225.CDS.5038 or g.207225.CDS.5040 or g.207225.CDS.461 or g.207225.CDS.3610.
- ATP + L-glutamate(1-) + 5,6,7,8-Tetrahydrofolate -> ADP + H+ + phosphate + Tetrahydrofolyl-[Glu](2) in the cytosol. TetrahydrofolateL-glutamate gamma-ligase (ADP-forming) (EC 6.3.2.17), encoded by g.207225.CDS.596 and g.207225.CDS.596.
- ATP + Formate + 5,6,7,8-Tetrahydrofolate -> 10-Formyltetrahydrofolate + ADP + phosphate in the cytosol. Formate-Tetrahydrofolate Ligase, encoded by g.207225.CDS.368.
- 10-Formyltetrahydrofolate + ATP + 4 L-glutamate(1-) -> 10-formyltetrahydrofolate-[Glu](5) + ADP + 3 H2O + H+ + phosphate in the cytosol. Folylpolyglutamate Synthetase (10Fthf), encoded by g.207225.CDS.596 and g.207225.CDS.596.
- H2O + 5,10-Methenyltetrahydrofolate <-> 10-Formyltetrahydrofolate + H+ in the cytosol. Methenyltetrahydrofolate Cyclohydrolase (EC 1.5.1.15, 3.5.4.9), encoded by g.207225.CDS.368 or (g.207225.CDS.2942 and g.207225.CDS.2942).
- 5-Formiminotetrahydrofolate + L-glutamate(1-) <-> N-Formimidoyl-L-glutamate + H+ + 5,6,7,8-Tetrahydrofolate in the cytosol. Glutamate formiminotransferase (EC 2.1.2.5) @ Glutamate formyltransferase, encoded by g.207225.CDS.225 or g.207225.CDS.616.
- Glycine + NAD+ + 5,6,7,8-Tetrahydrofolate -> CO2 + 5,10-Methylenetetrahydrofolate + NADH + Ammonium in the cytosol. Glycine Cleavage System (EC 1.4.4.2, 1.8.1.4, 2.1.2.10), encoded by g.207225.CDS.2429.
- 5-Methyltetrahydrofolate + NADP+ <-> 2 H+ + 5,10-Methylenetetrahydrofolate + NADPH in the cytosol. methylenetetrahydrofolate reductase NADPH2, encoded by g.207225.CDS.4778.
- 5,10-Methylenetetrahydrofolate + NADP+ <-> 5,10-Methenyltetrahydrofolate + NADPH in the cytosol. Methylenetetrahydrofolate Dehydrogenase (NADP) (EC 1.5.1.5), encoded by g.207225.CDS.2942 and g.207225.CDS.2942.
- 5-formyltetrahydrofolate(2-) + H+ <-> H2O + 5,10-Methenyltetrahydrofolate in the cytosol. aminomethyltransferase, encoded by g.207225.CDS.2429.
- 5-Formiminotetrahydrofolate + 2 H+ <-> 5,10-Methenyltetrahydrofolate + Ammonium in the cytosol. Formiminotetrahydrofolate Cyclodeaminase (Ec 4.3.1.4), encoded by g.207225.CDS.833.
- 5-Methyltetrahydrofolate + NAD+ <-> 2 H+ + 5,10-Methylenetetrahydrofolate + NADH in the cytosol. 5-Methyltetrahydrofolate:NAD+ Oxidoreductase / Ec:1.5.1.20, encoded by g.207225.CDS.4778.
- 2-Amino-4-hydroxy-6-hydroxymethyl-7,8-dihydropteridine diphosphate + 4-Aminobenzoate -> Dihydropteroate + Diphosphate in the cytosol. dihydropteroate synthase (EC 2.5.1.15), encoded by g.207225.CDS.1372.
- 7,8-dihydroneopterin 3-triphosphate(4-) + 3 H2O -> Dihydroneopterin + 2 H+ + 3 phosphate in the cytosol. alkaline phosphatase (Dihydroneopterin) (EC 3.1.3.1), encoded by g.207225.CDS.5153 or g.207225.CDS.3498.
- Dihydroneopterin -> 2-Amino-4-hydroxy-6-hydroxymethyl-7,8-dihydropteridine + glycolaldehyde in the cytosol. dihydroneopterin aldolase, encoded by g.207225.CDS.2134.
- 2-Amino-4-hydroxy-6-hydroxymethyl-7,8-dihydropteridine + ATP -> 2-Amino-4-hydroxy-6-hydroxymethyl-7,8-dihydropteridine diphosphate + AMP + H+ in the cytosol. 2-amino-4-hydroxy-6-hydroxymethyldihydropteridine diphosphokinase, encoded by g.207225.CDS.3528.
- meso-2,6-Diaminoheptanedioate + H2O + NADP+ <-> H+ + L-2-Amino-6-oxopimelate + NADPH + Ammonium in the cytosol. Meso-diaminopimelate D-dehydrogenase, encoded by g.207225.CDS.261.
- 5-formyltetrahydrofolate(2-) + ATP -> ADP + 5,10-Methenyltetrahydrofolate + phosphate in the cytosol. 5-Formethyltetrahydrofolate Cyclo-Ligase (EC 6.3.3.2), encoded by g.207225.CDS.2330.
- GTP + H2O -> Formamidopyrimidine nucleoside triphosphate in the cytosol. GTP 7, 8-8, 9-Dihydrolase (EC 3.5.4.16), encoded by g.207225.CDS.4765.
- Formamidopyrimidine nucleoside triphosphate + H2O -> 2,5-Diaminopyrimidine nucleoside triphosphate + Formate + H+ in the cytosol. Formamidopyrimidine Nucleoside Triphosphate 7, 8-8, 9-Dihydrolase (EC 3.5.4.16), encoded by g.207225.CDS.4765.
- 2,5-Diaminopyrimidine nucleoside triphosphate -> 2,5-Diamino-6-(5-triphosphoryl-3,4-trihydroxy-2-oxopentyl)- amino-4-oxopyrimidine in the cytosol. GTP 7, 8-8, 9-Dihydrolase (EC 3.5.4.16), encoded by g.207225.CDS.4765.
- 7,8-dihydroneopterin 3-triphosphate(4-) + H2O -> 2,5-Diamino-6-(5-triphosphoryl-3,4-trihydroxy-2-oxopentyl)- amino-4-oxopyrimidine in the cytosol. 2-Amino-4-Hydroxy-6- (Erythro-1, 2, 3-Trihydroxypropyl) Dihydropteridine Triphosphate 7, 8-8, 9-Dihydrolase (EC 3.5.4.16), encoded by g.207225.CDS.4765.

Genes: g.207225.CDS.4404, g.207225.CDS.2590, g.207225.CDS.4676, g.207225.CDS.5153, g.207225.CDS.3498, g.207225.CDS.261, g.207225.CDS.3610, g.207225.CDS.461, g.207225.CDS.5038, g.207225.CDS.5040, g.207225.CDS.4646, g.207225.CDS.596, g.207225.CDS.2134, g.207225.CDS.1372, g.207225.CDS.2429, g.207225.CDS.833, g.207225.CDS.2330, g.207225.CDS.368, g.207225.CDS.225, g.207225.CDS.616, g.207225.CDS.3528, g.207225.CDS.4778, g.207225.CDS.2942, g.207225.CDS.4765